One subsystem of The Consensus Genome-Scale Metabolic Model of Yeast (hongzhonglu/digital_cell_course), a genome-scale metabolic model of Saccharomyces cerevisiae S288C: 14 reactions and 23 genes.

reaction | equation | compartment | EC | gene rule | PMID
fumarase, cytoplasmic | fumarate + H2O <=> (S)-malate | cytoplasm | 4.2.1.2 | FUM1 | 11585823, 20231875
malate dehydrogenase, cytoplasmic | (S)-malate + NAD <=> H+ + NADH + oxaloacetate | cytoplasm | 1.1.1.37 | MDH2 | 11914276
isocitrate dehydrogenase (NAD+) | isocitrate + NAD => 2-oxoglutarate + CO2 + NADH | mitochondrion | 1.1.1.41 | IDH1 and IDH2 | 1644826
oxoglutarate dehydrogenase (lipoamide) | 2-oxoglutarate + H+ + lipoamide => CO2 + S(8)-succinyldihydrolipoamide | mitochondrion | 1.2.4.2, 1.8.1.4, 2.3.1.61 | (KGD2 and LPD1 and KGD1 and KGD4) or (KGD2 and LPD1 and KGD1) | 10224250
oxoglutarate dehydrogenase (dihydrolipoamide S-succinyltransferase) | CoA + S(8)-succinyldihydrolipoamide => dihydrolipoamide + succinyl-CoA | mitochondrion | 1.2.4.2, 1.8.1.4, 2.3.1.61 | (KGD2 and LPD1 and KGD1 and KGD4) or (KGD2 and LPD1 and KGD1) | 2178788
succinate-CoA ligase (ADP-forming) | ADP + phosphate + succinyl-CoA => ATP + CoA + succinate | mitochondrion | 6.2.1.5 | LSC2 and LSC1 | 9874242
fumarate reductase | FADH2 + fumarate <=> FAD + H+ + succinate | mitochondrion | 1.3.1.6 | FRD1 | 22672422, 8946166, 9587404
succinate dehydrogenase (ubiquinone-6) | succinate + ubiquinone-6 <=> fumarate + ubiquinol-6 | mitochondrion | 1.3.5.1 | (SDH4 and SDH9 and SDH3 and SDH2) or (SDH4 and SDH3 and SDH1 and SDH2) or (SHH4 and SDH9 and SDH3 and SDH2) | 9929002
fumarase | fumarate + H2O <=> (S)-malate | mitochondrion | 4.2.1.2 | FUM1 | 9627400
malate dehydrogenase | (S)-malate + NAD <=> H+ + NADH + oxaloacetate | mitochondrion | 1.1.1.37 | MDH1 | 9175438
citrate synthase | acetyl-CoA + H2O + oxaloacetate => citrate + CoA + H+ | mitochondrion | 2.3.3.1 | CIT1 or CIT3 | 9140965
malate dehydrogenase, peroxisomal | (S)-malate + NAD <=> H+ + NADH + oxaloacetate | peroxisome | 1.1.1.37 | MDH3 | 9175438
citrate synthase, peroxisomal | acetyl-CoA + H2O + oxaloacetate => citrate + CoA + H+ | peroxisome | 2.3.3.16 | CIT2 | 10587442
isocitrate dehydrogenase | isocitrate + NADP(+) => 2-oxoglutarate + CO2 + NADPH | mitochondrion | 1.1.1.42 | IDP1 | 1989987, 8099357

Subsystem: Citrate cycle (TCA cycle)